Reactions with no subsystem in an organism or community that the file does not name (part 3 of 3)
Subsystem of model_An gapfilled from CarveMe reactions (pramotec/GSMN_chlamy), a genome-scale metabolic model of an organism or community that the file does not name. It holds 442 reactions.

205. ATP:CMP phosphotransferase (ATCM)
   ATP + CMP => ADP + CDP  (cytosol)

206. ATP:CMP phosphotransferase (ATCMf)
   ATP + CMP => ADP + CDP  (flagellum)

207. ATP:dCDP phosphotransferase, mitochondria (ATDCDm)
   ATP + dCDP => ADP + dCTP  (mitochondria)

208. ATP:dCMP phosphotransferase (ATDCMf)
   ATP + dCMP => ADP + dCDP  (flagellum)

209. ATP:dTDP phosphotransferase, mitochondria (ATDTDm)
   ATP + dTDP => ADP + dTTP  (mitochondria)

210. ATP:dUDP phosphotransferase, mitochondria (ATDUDm)
   ATP + dUDP => ADP + dUTP  (mitochondria)

211. ATP:GDP phosphotransferase (ATGD)
   ATP + GDP => ADP + GTP  (cytosol)

212. ATP:IDP phosphotransferase, mitochondria (ATIDm)
   ATP + IDP => ADP + ITP  (mitochondria)

213. ATP citrate synthase (ATPCS)
   ATP + Citrate + CoA => Acetyl-CoA + ADP + Oxaloacetate + Phosphate  (cytosol)

214. ATP phosphohydrolase (ATPPH)
   ATP + H2O => ADP + H+ + Phosphate  (cytosol)

215. ATP:UDP phosphotransferase (ATUD)
   ATP + UDP => ADP + UTP  (cytosol)

216. UTP:1-phospho-alpha-D-glucuronate uridylyltransferase (GLCUR1PUT)
   D-Glucuronate 1-phosphate + UTP => Diphosphate + UDP-D-glucuronate  (cytosol)

217. UDP-glucuronate glucuronohydrolase (UDPGLCURH)
   H2O + UDP-D-glucuronate => D-Glucuronate + H+ + UDP  (cytosol)

218. Glucuronokinase (GLCURK)
   ATP + D-Glucuronate => ADP + D-Glucuronate 1-phosphate  (cytosol)

219. UDP-glucuronate decarboxylase (UGDC)
   H+ + UDP-D-glucuronate => CO2 + UDP-D-xylose  (cytosol)

220. UTP---glucose-1-phosphate uridylyltransferase (UG1PUT)
   D-Glucose 1-phosphate + H+ + UTP => Diphosphate + UDP-glucose  (cytosol)

221. Callose synthase (CALLOSES)
   H2O + 2 UDP-glucose => 1,3-beta-D-Glucan (Callose) + 2 H+ + 2 UDP  (cytosol)

222. UDP-glucose 4-epimerase (UG4E)
   UDP-glucose <=> UDP-galactose  (cytosol)

223. UDP-glucose 6-dehydrogenase (UGDH)
   H2O + 2 NAD+ + UDP-glucose => 3 H+ + 2 NADH + UDP-D-glucuronate  (cytosol)

224. UTP:ammonia ligase (ADP-forming) (UTAL)
   ATP + Ammonium + UTP => ADP + CTP + 2 H+ + Phosphate  (cytosol)

225. UTP phosphohydrolase (UTPH)
   H2O + UTP => H+ + Phosphate + UDP  (cytosol)

226. Uridine triphosphate pyrophosphohydrolase (UTPPH)
   H2O + UTP => H+ + Diphosphate + UMP  (cytosol)

227. Uridine 5'-monophosphate phosphohydrolase (UMPP)
   H2O + UMP => Phosphate + Uridine  (cytosol)

228. ATP:uridine 5'-phosphotransferase (AUPT)
   ATP + Uridine => ADP + H+ + UMP  (cytosol)

229. GTP:uridine 5'-phosphotransferase (GTUP)
   GTP + Uridine => GDP + H+ + UMP  (cytosol)

230. ITP:uridine 5'-phosphotransferase (ITUP)
   ITP + Uridine => H+ + IDP + UMP  (cytosol)

231. ATP:IDP phosphotransferase (ATID)
   ATP + IDP => ADP + ITP  (cytosol)

232. ITP-apyrase (ITPA)
   H2O + ITP => H+ + IDP + Phosphate  (cytosol)

233. Inosine 5'-triphosphate pyrophosphohydrolase (ITPP)
   H2O + ITP => H+ + IMP + Diphosphate  (cytosol)

234. ATP:UDP phosphotransferase, mitochondria (ATUDm)
   ATP + UDP => ADP + UTP  (mitochondria)

235. butanal:NAD+ oxidoreductase (CoA-acylating) (BNOR)
   Butanal + CoA + NAD+ => Butanoyl-CoA + H+ + NADH  (cytosol)

236. butanoyl-CoA:(acceptor) 2,3-oxidoreductase (BCOR)
   Butanoyl-CoA + NAD+ <=> Crotonoyl-CoA + H+ + NADH  (cytosol)

237. 3-Hydroxybutanoyl-CoA hydro-lyase (HBCHL)
   (S)-3-Hydroxybutanoyl-CoA <=> Crotonoyl-CoA + H2O  (cytosol)

238. biotin:CoA ligase (AMP-forming) (BTNL)
   ATP + Biotin + H+ => Biotinyl-5'-AMP + Diphosphate  (chloroplast)

239. biotin:CoA ligase (AMP-forming) (BTNL2)
   Apo-[carboxylase] + Biotinyl-5'-AMP => AMP + Holo-[carboxylase] + H+  (chloroplast)

240. biotin:CoA ligase (AMP-forming) (BTNLm)
   ATP + Biotin + H+ => Biotinyl-5'-AMP + Diphosphate  (mitochondria)

241. biotin:CoA ligase (AMP-forming) (BTNLm2)
   Apo-[carboxylase] + Biotinyl-5'-AMP => AMP + Holo-[carboxylase] + H+  (mitochondria)

242. acetyl-CoA carboxylase (biotin-dependent) (ACCOACm)
   Acetyl-CoA + Carboxybiotin-carboxyl-carrier protein + H+ <=> Holo-[carboxylase] + Malonyl-CoA  (mitochondria)

243. biotin carboxylase (BTNCm)
   ATP + Holo-[carboxylase] + Bicarbonate => ADP + Carboxybiotin-carboxyl-carrier protein + H+ + Phosphate  (mitochondria)

244. Callose synthase (CALLOSESf)
   H2O + 2 UDP-glucose => 1,3-beta-D-Glucan (Callose) + 2 H+ + 2 UDP  (flagellum)

245. Cytidine-5'-monophosphate phosphohydrolase (CMP)
   CMP + H2O => Cytidine + Phosphate  (cytosol)

246. ATP:cytidine 5'-phosphotransferase (ATCY)
   ATP + Cytidine => ADP + CMP + H+  (cytosol)

247. cytidine deaminase (CDDA)
   Cytidine + H2O + H+ => Ammonium + Uridine  (cytosol)

248. Cytidine ribohydrolase (CYRH)
   Cytidine + H2O => Cytosine + D-Ribose  (cytosol)

249. cytosine deaminase (CSDA)
   Cytosine + H2O + H+ => Ammonium + Uracil  (cytosol)

250. GTP:cytidine 5'-phosphotransferase (GTCY)
   Cytidine + GTP => CMP + GDP + H+  (cytosol)

251. coproporphyrinogen-III:S-adenosyl-L-methionine oxidoreductase(decarboxylating) (CPPPGOR)
   2 S-Adenosyl-L-methionine + Coproporphyrinogen III => 2 CO2 + 2 5'-Deoxyadenosine + 2 L-Methionine + Protoporphyrinogen IX  (chloroplast)

252. D-cysteine sulfide-lyase (deaminating; pyruvate-forming), chloroplast (CSLh)
   D-Cysteine + H2O => Hydrogen sulfide + H+ + Ammonium + Pyruvate  (chloroplast)

253. D-cysteine sulfide-lyase (deaminating; pyruvate-forming), mitochondria (CSLm)
   D-Cysteine + H2O => Hydrogen sulfide + H+ + Ammonium + Pyruvate  (mitochondria)

254. L-lactate dehydrogenase, mitochondria (LLDHm)
   L-Lactate + NAD+ <=> H+ + NADH + Pyruvate  (mitochondria)

255. 3-Mercaptopyruvate:sulfite sulfurtransferase (MERCPPYRST)
   HSO3- + Mercaptopyruvate <=> Pyruvate + Thiosulfate  (mitochondria)

256. pyruvate:pyruvate acetaldehydetransferase (decarboxylating), mitochondria (PPATDm)
   H+ + 2 Pyruvate => (S)-2-Acetolactate + CO2  (mitochondria)

257. 2,3-Dihydroxy-3-methylbutanoate:NADP+ oxidoreductase (isomerizing), mitochondria (DMORm)
   (S)-2-Acetolactate + H+ + NADPH => (R)-2,3-Dihydroxy-3-methylbutanoate + NADP+  (mitochondria)

258. 2,3-Dihydroxy-3-methylbutanoate hydro-lyase (DMHL)
   (R)-2,3-Dihydroxy-3-methylbutanoate => 3-Methyl-2-oxobutanoate + H2O  (mitochondria)

259. branched-chain-amino-acid transaminase, valine forming, mitochondria (BCTA_val_m)
   3-Methyl-2-oxobutanoate + L-Glutamate <=> 2-Oxoglutarate + L-Valine  (mitochondria)

260. aspartate aminotransferase, cysteate forming, mitochondria (AATCm)
   L-Cysteate + 2-Oxoglutarate <=> 3-Sulfopyruvate + L-Glutamate  (mitochondria)

261. 4-aminobutanoate:2-oxoglutarate aminotransferase (ABAT)
   4-Aminobutanoate + 2-Oxoglutarate <=> L-Glutamate + Succinic semialdehyde  (mitochondria)

262. acetylornithine transaminase, mitochondria (AOTAm)
   N-Acetyl-L-glutamate 5-semialdehyde + L-Glutamate <=> N2-Acetyl-L-ornithine + 2-Oxoglutarate  (mitochondria)

263. 2-oxoglutarate dehydrogenase E1 component (AKGDHmi)
   2-Oxoglutarate + H+ + Lipoamide => CO2 + S-Succinyldihydrolipoamide  (mitochondria)

264. aspartate aminotransferase, mitochondrial (ASPATm)
   2-Oxoglutarate + L-Aspartate <=> L-Glutamate + Oxaloacetate  (mitochondria)

265. beta-alanine:2-oxoglutarate aminotransferase (BAOAT)
   2-Oxoglutarate + beta-Alanine <=> L-Glutamate + Malonate semialdehyde  (mitochondria)

266. L-glutamate gamma-semialdehyde:NAD+ oxidoreductase (LGGSOR)
   L-Glutamate 5-semialdehyde + H2O + NAD+ <=> L-Glutamate + 2 H+ + NADH  (mitochondria)

267. L-Phenylalanine:2-oxoglutarate aminotransferase, mitochondria (POATm)
   L-Glutamate + Phenylpyruvate <=> 2-Oxoglutarate + L-Phenylalanine  (mitochondria)

268. tyrosine transaminase, mitochondria (TYRTAm)
   3-(4-Hydroxyphenyl)pyruvate + L-Glutamate <=> 2-Oxoglutarate + L-Tyrosine  (mitochondria)

269. phenylalanine---tRNA ligase (PHETLm)
   ATP + L-Phenylalanine + tRNA(Phe) => AMP + H+ + L-Phenylalanyl-tRNA(Phe) + Diphosphate  (mitochondria)

270. Tetrahydrofolate:L-glutamate gamma-ligase (ADP-forming) (THFGLUSm)
   ATP + L-Glutamate + 5,6,7,8-Tetrahydrofolate => ADP + Phosphate + Tetrahydrofolyl-[Glu](2)  (mitochondria)

271. methylmalonate-semialdehyde dehydrogenase (acylating) (MMSD)
   CoA + Malonate semialdehyde + NAD+ => Acetyl-CoA + CO2 + NADH  (mitochondria)

272. succinate-semialdehyde:NAD+ oxidoreductase, mitochondria (SSNOm)
   H2O + NAD+ + Succinic semialdehyde => 2 H+ + NADH + Succinate  (mitochondria)

273. succinate dehydrogenase Complex II (SUCDHm)
   FAD + Succinate => FADH2 + Fumarate  (mitochondria)

274. succinyl-CoA ligase (GDP-forming) (SUCL_gdp_m)
   CoA + GTP + Succinate <=> GDP + Phosphate + Succinyl-CoA  (mitochondria)

275. diaminopimelate epimerase (DAPEP)
   LL-2,6-Diaminoheptanedioate <=> meso-2,6-Diaminoheptanedioate  (cytosol)

276. dihydroxy-acid dehydratase (DHAD)
   (R)-2,3-Dihydroxy-3-methylpentanoate => (S)-3-Methyl-2-oxopentanoate + H2O  (cytosol)

277. dihydroxy-acid dehydratase, 3-Methyl-2-oxobutanoate (DHAD_3mob)
   (R)-2,3-Dihydroxy-3-methylbutanoate => 3-Methyl-2-oxobutanoate + H2O  (cytosol)

278. dihydrolipoyl dehydrogenase (DHLDH)
   Dihydrolipolprotein + NAD+ => H+ + Lipoylprotein + NADH  (mitochondria)

279. 2-Amino-4-hydroxy-6-(D-erythro-1,2,3-trihydroxypropyl)-7,8-dihydropteridine glycolaldehyde-lyase (DHNPAr)
   2-Amino-4-hydroxy-6-(D-erythro-1,2,3-trihydroxypropyl)-7,8-dihydropteridine <=> 2-Amino-4-hydroxy-6-hydroxymethyl-7,8-dihydropteridine + Glycolaldehyde  (cytosol)

280. long-chain acyl-CoA synthetase (18:1(9Z)) (FACOAL181)
   ATP + CoA + octadecenoate (18:1(9Z)) => AMP + (9Z)-octadecenoyl-coa + Diphosphate  (cytosol)

281. Formyltetrahydrofolate deformylase (FTHDF)
   10-Formyltetrahydrofolate + H2O => Formate + H+ + 5,6,7,8-Tetrahydrofolate  (cytosol)

282. 10-formyltetrahydrofolate:NADP+ oxidoreductase (FTHFO)
   10-Formyltetrahydrofolate + H2O + NADP+ => CO2 + H+ + NADPH + 5,6,7,8-Tetrahydrofolate  (cytosol)

283. glycerol-3-phosphate dehydrogenase (FAD) (G3PD3)
   Dihydroxyacetone phosphate + FADH2 => FAD + Glycerol 3-phosphate  (cytosol)

284. glutamate-5-semialdehyde dehydrogenase (G5DH)
   L-Glutamate 5-phosphate + H+ + NADPH => L-Glutamate 5-semialdehyde + NADP+ + Phosphate  (cytosol)

285. Glutamate semialdehyde conversion (GSC)
   L-Glutamate 5-semialdehyde <=> 1-Pyrroline-5-carboxylate + H2O + H+  (cytosol)

286. glutamate-5-semialdehyde dehydrogenase, mitochondria (G5DHm)
   L-Glutamate 5-phosphate + H+ + NADPH => L-Glutamate 5-semialdehyde + NADP+ + Phosphate  (mitochondria)

287. L-galactose-1-phosphate phosphohydrolase (GAL1PP)
   alpha-D-Galactose 1-phosphate + H2O => D-Galactose + Phosphate  (cytosol)

288. L-Galactono-1,4-lactone:ferricytochrome-c oxidoreductase (GALTLOR)
   2 Ferricytochrome c + L-Galactono-1,4-lactone => Ascorbate + 2 Ferrocytochrome c + 3 H+  (mitochondria)

289. Ascorbate:ferricytochrome-c oxidoreductase (ASCBOR2)
   Ascorbate + 2 Ferricytochrome c => Dehydroascorbate + 2 Ferrocytochrome c + 2 H+  (mitochondria)

290. Monodehydroascorbate lyase (MDHASCBL)
   2 Monodehydroascorbate <=> Ascorbate + Dehydroascorbate + 2 H+  (mitochondria)

291. L-ascorbate:hydrogen-peroxide oxidoreductase (ASCBOR3)
   Ascorbate + Hydrogen peroxide => Dehydroascorbate + 2 H2O  (mitochondria)

292. NADH:monodehydroascorbate oxidoreductase (ASCBOR4)
   2 Ascorbate + H+ + NAD+ <=> 2 Monodehydroascorbate + NADH  (mitochondria)

293. glyceraldehyde-3-phosphate dehydrogenase (NADP+) (phosphorylating) (GAPDH_nadp)
   3-Phospho-D-glyceroyl phosphate + H+ + NADPH => D-glyceraldehyde 3-phosphate + NADP+ + Phosphate  (cytosol)

294. glyceraldehyde-3-phosphate dehydrogenase (phosphorylating) (GAPDHi)
   3-Phospho-D-glyceroyl phosphate + H+ + NADH => D-glyceraldehyde 3-phosphate + NAD+ + Phosphate  (cytosol)

295. guanosine-3',5'-bis(diphosphate) 3'-diphosphatase (GBDP)
   H2O + Guanosine 3',5'-bis(diphosphate) <=> GDP + Diphosphate  (cytosol)

296. GDP-apyrase (GDPA)
   GDP + H2O => GMP + H+ + Phosphate  (cytosol)

297. glutathione-disulfide reductase (NADP) (GDR_nadp)
   Oxidized glutathione + H+ + NADPH => 2 Reduced glutathione + NADP+  (cytosol)

298. glutathione gamma-glutamylaminopeptidase (GGGAP)
   Reduced glutathione + H2O => L-Cysteinylglycine + L-Glutamate  (cytosol)

299. L-cysteinylglycine dipeptidase (CGDP)
   L-Cysteinylglycine + H2O + H+ => L-Cysteine + Glycine  (cytosol)

300. (R)-Lactaldehyde:NAD+ oxidoreductase (glutathione-formylating) (LALDD1)
   Reduced glutathione + (R)-Lactaldehyde + NAD+ => H+ + (R)-S-Lactoylglutathione + NADH  (cytosol)

301. glutathione-disulfide reductase (NADP), mitochondria (GDR_nadp_m)
   Oxidized glutathione + H+ + NADPH => 2 Reduced glutathione + NADP+  (mitochondria)

302. geranylgeranyl diphosphate synthase (GGPS)
   trans,trans-Farnesyl diphosphate + Isopentenyl diphosphate => Geranylgeranyl diphosphate + H+ + Diphosphate  (chloroplast)

303. geranylgeranyl-diphosphate:isopentenyl-diphosphate transtransferase (adding 5 isopentenyl units) (SPPS1)
   Geranylgeranyl diphosphate + 5 Isopentenyl diphosphate => 5 Diphosphate + Solanesyl pyrophosphate  (chloroplast)

304. Homogentisate solanesyltransferase (HST)
   H+ + Homogentisate + Solanesyl pyrophosphate => CO2 + 2-Methyl-6-solanyl-1,4-benzoquinol + Diphosphate  (chloroplast)

305. S-adenosyl-L-methionine:2-methyl-6-solanyl-1,4-benzoquinol C3-methyltransferase (MSBQMT)
   S-Adenosyl-L-methionine + 2-Methyl-6-solanyl-1,4-benzoquinol => S-Adenosyl-L-homocysteine + H+ + Plastoquinol A  (chloroplast)

306. Glucokinase/hexokinase (glc-B) (GLUKB)
   ATP + beta-D-glucose => ADP + beta-D-glucose 6-phosphate + H+  (cytosol)

307. glucose-6-phosphate isomerase (g6p-B) (PGIB)
   beta-D-glucose 6-phosphate <=> beta-D-Fructose 6-phosphate  (cytosol)

308. glycine synthase (GLYS)
   CO2 + 5,10-Methylenetetrahydrofolate + NADH + Ammonium => Glycine + NAD+ + 5,6,7,8-Tetrahydrofolate  (mitochondria)

309. glycine hydroxymethyltransferase (GHMT)
   Glycine + H2O + 5,10-Methylenetetrahydrofolate <=> L-Serine + 5,6,7,8-Tetrahydrofolate  (mitochondria)

310. Thiamine thiazole synthase (TTS)
   L-Cysteine + Glycine + NAD+ => ADP-5-ethyl-4-methylthiazole-2-carboxylate + L-Alanine + 3 H2O + Nicotinamide  (mitochondria)

311. nudix hydrolase (ADPEMTCH)
   ADP-5-ethyl-4-methylthiazole-2-carboxylate + H2O => AMP + 2-(2-Carboxy-4-methylthiazol-5-yl)ethyl phosphate + 2 H+  (mitochondria)

312. alanine---glyoxylate aminotransferase (AGAT)
   L-Alanine + Glyoxylate => Glycine + Pyruvate  (mitochondria)

313. alanine---tRNA ligase (ALATLm)
   L-Alanine + ATP + tRNA(Ala) => L-Alanyl-tRNA(Ala) + AMP + H+ + Diphosphate  (mitochondria)

314. GTP-apyrase (GTPA)
   GTP + H2O => GDP + H+ + Phosphate  (cytosol)

315. GTP:pyruvate 2-O-phosphotransferase, Cytosol (GTPOP)
   GDP + H+ + Phosphoenolpyruvate => GTP + Pyruvate  (cytosol)

316. 3-Hydroxybutanoyl-CoA hydro-lyase, mitochondria (HBCHLm)
   (S)-3-Hydroxybutanoyl-CoA <=> Crotonoyl-CoA + H2O  (mitochondria)

317. 3-Hydroxybutanoyl-CoA:NAD+ oxidoreductase (HBCO)
   (S)-3-Hydroxybutanoyl-CoA + NAD+ => Acetoacetyl-CoA + H+ + NADH  (cytosol)

318. 3-Hydroxybutanoyl-CoA:NAD+ oxidoreductase, mitochondria (HBCOm)
   (S)-3-Hydroxybutanoyl-CoA + NAD+ => Acetoacetyl-CoA + H+ + NADH  (mitochondria)

319. 3-Hydroxybutanoate:NAD+ oxidoreductase, mitochondria (HBNOm)
   (R)-3-Hydroxybutanoate + NAD+ <=> Acetoacetate + H+ + NADH  (mitochondria)

320. 7(1)-hydroxychlorophyllide-a:NADP+ oxidoreductase (HCHLDAOR)
   Chlorophyllide b + H+ + NADPH => 7(1)-Hydroxychlorophyllide a + NADP+  (chloroplast)

321. (S)-2-hydroxy-acid oxidase (HDAO10x)
   Glycolate + O2 => Glyoxylate + Hydrogen peroxide  (glyoxysome)

322. alanine---glyoxylate aminotransferase, glyoxysome (AGATx)
   L-Alanine + Glyoxylate => Glycine + Pyruvate  (glyoxysome)

323. 3-hydroxyisobutyryl-CoA hydrolase (HICH)
   3-Hydroxypropionyl-CoA + H2O => 3-Hydroxypropanoate + CoA + H+  (cytosol)

324. heme oxygenase, chloroplast (HOXGh)
   3 H+ + 3 NADPH + 3 O2 + Protoheme => Biliverdin + Carbon monoxide + Fe2+ + 3 H2O + 3 NADP+  (chloroplast)

325. (3Z)-phycocyanobilin:ferredoxin oxidoreductase (PCBOR)
   Biliverdin + 2 Reduced ferredoxin => 2 Oxidized ferredoxin + (2R,3Z)-phycocyanobilin  (chloroplast)

326. 3-Hydroxypropionyl-CoA hydro-lyase, mitochondria (HPHLm)
   3-Hydroxypropionyl-CoA <=> H2O + Propenoyl-CoA  (mitochondria)

327. p-hydroxyphenylpyruvate dioxygenase (HPPD)
   3-(4-Hydroxyphenyl)pyruvate + O2 => CO2 + Homogentisate  (cytosol)

328. homogentisate 1,2-dioxygenase (HGDO)
   Homogentisate + O2 => 4-Maleylacetoacetate + H+  (cytosol)

329. maleylacetoacetate isomerase (MAAI)
   4-Maleylacetoacetate => 4-Fumarylacetoacetate  (cytosol)

330. fumarylacetoacetase (FAA)
   4-Fumarylacetoacetate + H2O => Acetoacetate + Fumarate + H+  (cytosol)

331. isocitrate dehydrogenase (NAD) (ICDH_nad)
   Isocitrate + NAD+ => 2-Oxoglutarate + CO2 + NADH  (cytosol)

332. isocitrate dehydrogenase (NAD) (ICDHm)
   Isocitrate + NAD+ => 2-Oxoglutarate + CO2 + NADH  (mitochondria)

333. isopentenyl-diphosphate Delta-isomerase (IDI)
   Isopentenyl diphosphate => Dimethylallyl diphosphate  (cytosol)

334. geranyl pyrophosphate synthase (GPPS)
   Dimethylallyl diphosphate + Isopentenyl diphosphate => Geranyl diphosphate + Diphosphate  (cytosol)

335. farnesyl pyrophosphate synthase (FPPS)
   Geranyl diphosphate + Isopentenyl diphosphate => trans,trans-Farnesyl diphosphate + Diphosphate  (cytosol)

336. trans,trans,cis-geranylgeranyl diphosphate synthase (TTCGGDPS)
   trans,trans-Farnesyl diphosphate + Isopentenyl diphosphate => Diphosphate + trans,trans,cis-Geranylgeranyl diphosphate  (cytosol)

337. Inorganic diphosphatase (IDP)
   H2O + Diphosphate => 2 Phosphate  (cytosol)

338. isoleucine---tRNA ligase (ILETLm)
   ATP + L-Isoleucine + tRNA(Ile) => AMP + H+ + L-Isoleucyl-tRNA(Ile) + Diphosphate  (mitochondria)

339. D-myo-Inositol 1,3,4,5-tetrakisphosphate 5-phosphohydrolase (ITKPH)
   H2O + 1D-myo-Inositol 1,3,4,5-tetrakisphosphate => 1D-myo-Inositol 1,3,4-trisphosphate + Phosphate  (cytosol)

340. ATP:1D-myo-inositol-1,3,4-trisphosphate 6-phosphotransferase (AMI3TP)
   ATP + 1D-myo-Inositol 1,3,4-trisphosphate => ADP + H+ + 1D-myo-Inositol 1,3,4,6-tetrakisphosphate  (cytosol)

341. D-myo-Inositol 1,3,4-trisphosphate 1-phosphohydrolase (ITPH)
   H2O + 1D-myo-Inositol 1,3,4-trisphosphate => 1D-myo-Inositol 3,4-bisphosphate + Phosphate  (cytosol)

342. D-myo-Inositol-3,4-bisphosphate 4-phosphohydrolase (IBPH)
   H2O + 1D-myo-Inositol 3,4-bisphosphate => 1D-myo-Inositol 3-phosphate + Phosphate  (cytosol)

343. isovaleryl-coa dehydrogenase (IVCDH)
   FAD + Isovaleryl-CoA => 3-Methylbut-2-enoyl-CoA + FADH2  (mitochondria)

344. (R)-Lactaldehyde:NAD+ oxidoreductase (LALDD2)
   (R)-Lactaldehyde + NAD+ <=> H+ + Methylglyoxal + NADH  (cytosol)

345. Linoleic acid:CoA ligase (AMP-forming) (LNLCCOAL)
   ATP + CoA + linoleic acid (all cis C18:2) n-6 => AMP + linoleic coenzyme A + Diphosphate  (cytosol)

346. Linoleoyl-CoA, hydrogen-donor:oxygen oxidoreductase (LNLCCOAOR)
   H+ + linoleic coenzyme A + NADH + O2 => 2 H2O + gamma-linolenoyl-CoA + NAD+  (cytosol)

347. alpha-Linolenic acid:CoA ligase (AMP-forming) (LNLNCACOAL)
   ATP + CoA + alpha-Linolenic acid, C18:3, n-3 => AMP + alpha-Linolenoyl-CoA + Diphosphate  (cytosol)

348. gamma-Linolenic acid:CoA ligase (AMP-forming) (LNLNCGCOAL)
   ATP + CoA + gamma-linolenic acid => AMP + gamma-linolenoyl-CoA + Diphosphate  (cytosol)

349. lanosterol synthase (LS)
   (S)-Squalene-2,3-epoxide <=> Lanosterol  (cytosol)

350. lysine---tRNA ligase (LYSTLm)
   ATP + L-Lysine + tRNA(Lys) => AMP + H+ + L-Lysine-tRNA (Lys) + Diphosphate  (mitochondria)

351. S-methyl-5-thioribose kinase (M5TRK)
   5-Methylthio-D-ribose + ATP => 5-Methylthio-5-deoxy-D-ribose 1-phosphate + ADP + H+  (cytosol)

352. 2-methylacyl-coa dehydrogenase, 2-Methylprop-2-enoyl-CoA forming (MCDH)
   FAD + Isobutyryl-CoA => 2-Methylprop-2-enoyl-CoA + FADH2  (mitochondria)

353. enoyl-coa hydratase, 3-Hydroxyisobutyryl-CoA forming (ECH_3hibutcoa)
   2-Methylprop-2-enoyl-CoA + H2O => (S)-3-Hydroxyisobutyryl-CoA  (mitochondria)

354. 2-methylacyl-coa dehydrogenase, trans-2-Methylbut-2-enoyl-CoA forming (MCDH_2mb2coa)
   (S)-2-Methylbutanoyl-CoA + FAD => trans-2-Methylbut-2-enoyl-CoA + FADH2  (mitochondria)

355. enoyl-coa hydratase, 3-Hydroxy-2-methylbutyryl-CoA forming (ECH_3hmbcoa)
   trans-2-Methylbut-2-enoyl-CoA + H2O => (S)-3-Hydroxy-2-methylbutyryl-CoA  (mitochondria)

356. (2S,3S)-3-hydroxy-2-methylbutanoyl-CoA:NAD+ oxidoreductase (HMNOS)
   (S)-3-Hydroxy-2-methylbutyryl-CoA + NAD+ <=> 2-Methyl-3-acetoacetyl-CoA + H+ + NADH  (mitochondria)

357. Acetyl-CoA C-acyltransferase (ACCAT)
   2-Methyl-3-acetoacetyl-CoA + CoA => Acetyl-CoA + Propanoyl-CoA  (mitochondria)

358. malate dehydrogenase (decarboxylating) (MDHCm)
   L-Malate + NAD+ => CO2 + NADH + Pyruvate  (mitochondria)

359. methylglutaconyl-coa hydratase (MGC)
   Hydroxymethylglutaryl-CoA <=> 3-Methylglutaconyl-CoA + H2O  (mitochondria)

360. hydroxyethylthiazole kinase (MHETK)
   ATP + 4-Methyl-5-(2'-hydroxyethyl)-thiazole => ADP + H+ + 4-Methyl-5-(2-phosphoethyl)thiazole  (cytosol)

361. myo-Inositol:oxygen oxidoreductase (MIOOR)
   myo-Inositol + O2 => D-Glucuronate + H2O + H+  (cytosol)

362. methylamine:oxygen oxidoreductase (deaminating) (copper-containing) (MMAOR)
   H2O + Methylamine + O2 <=> Formaldehyde + Hydrogen peroxide + Ammonium  (cytosol)

363. 5,10-methylenetetrahydrofolate:NADP+ oxidoreductase (MTHFOR_nadp)
   H+ + 5,10-Methylenetetrahydrofolate + NADP+ <=> 5,10-Methenyltetrahydrofolate + NADPH  (cytosol)

364. NADP+ 2'-phosphohydrolase (N2PH)
   NAD+ + Phosphate => H2O + NADP+  (cytosol)

365. nicotinamide amidohydrolase (NAAH)
   H2O + Nicotinamide => Nicotinate + Ammonium  (cytosol)

366. NADH oxidoreductase, chloroplast (NADHOR_2h)
   H+ + NADH + oxidized plastoquinone => NAD+ + reduced plastoquinone  (chloroplast)

367. NADH oxidoreductase, mitochondria (NADHOR_2m)
   H+ + NADH + Ubiquinone => NAD+ + Ubiquinol  (mitochondria)

368. nicotinamide ribonucleotide phosphohydrolase (NARP)
   H2O + Nicotinamide mononucleotide => Phosphate + N-Ribosylnicotinamide  (cytosol)

369. nucleoside-diphosphate kinase, mitochondria (NDPKm)
   ATP + dADP => ADP + dATP  (mitochondria)

370. nucleoside-triphosphate diphosphatase (GTP) (NTDP)
   GTP + H2O => GMP + H+ + Diphosphate  (cytosol)

371. nucleoside-triphosphate diphosphatase (XTP) (NTPD)
   H2O + XTP => H+ + Diphosphate + Xanthosine 5'-phosphate  (cytosol)

372. orotidine-5'-phosphate decarboxylase (ORPDC)
   H+ + Orotidine 5'-phosphate => CO2 + UMP  (cytosol)

373. L-1-pyrroline-3-hydroxy-5-carboxylate:NAD+ oxidoreductase (P3H5COR)
   2 H2O + NAD+ + L-1-Pyrroline-3-hydroxy-5-carboxylate => L-erythro-4-Hydroxyglutamate + H+ + NADH  (cytosol)

374. ATP:1-phosphatidyl-1D-myo-inositol 3-phosphotransferase (PAIL3PT18111Z160)
   ATP + 1-Phosphatidyl-D-myo-inositol (1-(11Z)-octadecenoyl,2-hexadecanoyl, 18:1(11Z)/16:0) => ADP + H+ + 1-Phosphatidyl-D-myo-inositol 3-phosphate (1-(11Z)-octadecenoyl,2-hexadecanoyl, 18:1(11Z)/16:0)  (cytosol)

375. ATP:1-phosphatidyl-1D-myo-inositol 3-phosphotransferase (PAIL3PT1819Z160)
   ATP + 1-Phosphatidyl-D-myo-inositol (1-(9Z)-octadecenoyl,2-hexadecanoyl, 18:1(9Z)/16:0) => ADP + H+ + 1-Phosphatidyl-D-myo-inositol 3-phosphate (1-(9Z)-octadecenoyl,2-hexadecanoyl, 18:1(9Z)/16:0)  (cytosol)

376. ATP:1-Phosphatidyl-1D-myo-inositol 4-phosphotransferase (PAIL4PT18111Z160)
   ATP + 1-Phosphatidyl-D-myo-inositol (1-(11Z)-octadecenoyl,2-hexadecanoyl, 18:1(11Z)/16:0) => ADP + H+ + 1-Phosphatidyl-1D-myo-inositol-4-phosphate (1-(11Z)-octadecenoyl,2-hexadecanoyl, 18:1(11Z)/16:0)  (cytosol)

377. ATP:1-phosphatidyl-1D-myo-inositol-4-phosphate 5-phosphotransferase (PAIL45PT18111Z160)
   ATP + 1-Phosphatidyl-1D-myo-inositol-4-phosphate (1-(11Z)-octadecenoyl,2-hexadecanoyl, 18:1(11Z)/16:0) => ADP + H+ + 1-Phosphatidyl-1D-myo-inositol-4,5-bisphosphate (1-(11Z)-octadecenoyl,2-hexadecanoyl, 18:1(11Z)/16:0)  (cytosol)

378. 1-Phosphatidyl-1D-myo-inositol-4,5-bisphosphate inositoltrisphosphohydrolase (PAIL45ITPH18111Z160)
   H2O + 1-Phosphatidyl-1D-myo-inositol-4,5-bisphosphate (1-(11Z)-octadecenoyl,2-hexadecanoyl, 18:1(11Z)/16:0) => 1,2-Diacyl-sn-glycerol (1-(11Z)-octadecenoyl,2-hexadecanoyl, 18:1(11Z)/16:0) + 2 H+ + 1D-myo-Inositol 1,4,5-trisphosphate  (cytosol)

379. D-myo-Inositol-1,4,5-trisphosphate 5-phosphohydrolase (MITP)
   H2O + 1D-myo-Inositol 1,4,5-trisphosphate => 1D-myo-Inositol 1,4-bisphosphate + Phosphate  (cytosol)

380. D-myo-Inositol-1,4-bisphosphate 1-phosphohydrolase (MIBP)
   H2O + 1D-myo-Inositol 1,4-bisphosphate => 1D-myo-Inositol 4-phosphate + Phosphate  (cytosol)

381. Phosphatidyl-myo-inositol-4,5-bisphosphate 4-phosphohydrolase (PAIL45PH18111Z160)
   H2O + 1-Phosphatidyl-1D-myo-inositol-4,5-bisphosphate (1-(11Z)-octadecenoyl,2-hexadecanoyl, 18:1(11Z)/16:0) => 1-Phosphatidyl-1D-myo-inositol-4-phosphate (1-(11Z)-octadecenoyl,2-hexadecanoyl, 18:1(11Z)/16:0) + Phosphate  (cytosol)

382. ATP:1-Phosphatidyl-1D-myo-inositol 4-phosphotransferase (PAIL4PT1819Z160)
   ATP + 1-Phosphatidyl-D-myo-inositol (1-(9Z)-octadecenoyl,2-hexadecanoyl, 18:1(9Z)/16:0) => ADP + H+ + 1-Phosphatidyl-1D-myo-inositol-4-phosphate (1-(9Z)-octadecenoyl,2-hexadecanoyl, 18:1(9Z)/16:0)  (cytosol)

383. ATP:1-phosphatidyl-1D-myo-inositol-4-phosphate 5-phosphotransferase (PAIL45PT1819Z160)
   ATP + 1-Phosphatidyl-1D-myo-inositol-4-phosphate (1-(9Z)-octadecenoyl,2-hexadecanoyl, 18:1(9Z)/16:0) => ADP + H+ + 1-Phosphatidyl-1D-myo-inositol-4,5-bis-phosphate (1-(9Z)-octadecenoyl,2-hexadecanoyl, 18:1(9Z)/16:0)  (cytosol)

384. 1-Phosphatidyl-1D-myo-inositol-4,5-bisphosphate inositoltrisphosphohydrolase (PAIL45ITPH1819Z160)
   H2O + 1-Phosphatidyl-1D-myo-inositol-4,5-bis-phosphate (1-(9Z)-octadecenoyl,2-hexadecanoyl, 18:1(9Z)/16:0) => 1,2-Diacyl-sn-glycerol (1-(9Z)-octadecenoyl,2-hexadecanoyl, 18:1(9Z)/16:0) + 2 H+ + 1D-myo-Inositol 1,4,5-trisphosphate  (cytosol)

385. Phosphatidyl-myo-inositol-4,5-bisphosphate 4-phosphohydrolase (PAIL45PH1819Z160)
   H2O + 1-Phosphatidyl-1D-myo-inositol-4,5-bis-phosphate (1-(9Z)-octadecenoyl,2-hexadecanoyl, 18:1(9Z)/16:0) => 1-Phosphatidyl-1D-myo-inositol-4-phosphate (1-(9Z)-octadecenoyl,2-hexadecanoyl, 18:1(9Z)/16:0) + Phosphate  (cytosol)

386. dihydrolipoamide dehydrogenase (E3), mitochondrial (PDHe3mr)
   Dihydrolipoamide + NAD+ <=> H+ + Lipoamide + NADH  (mitochondria)

387. phosphogluconate dehydrogenase (PGDH)
   6-Phospho-D-gluconate + NADP+ => CO2 + NADPH + D-Ribulose 5-phosphate  (cytosol)

388. Phytol kinase (PHYTOLK)
   CTP + Phytol => CDP + 2 H+ + Phytyl phosphate  (chloroplast)

389. 15-cis-phytoene:plastoquinone oxidoreductase (PHYTOOR)
   Phytoene + oxidized plastoquinone => 15,9'-dicis-Phytofluene + reduced plastoquinone  (chloroplast)

390. 15,9'-dicis-phytofluene:plastoquinone oxidoreductase (DCPHYTFLOR)
   15,9'-dicis-Phytofluene + oxidized plastoquinone => reduced plastoquinone + 9,15,9'-tricis-zeta-Carotene  (chloroplast)

391. 9,15,9'-tricis-zeta-carotene cis-trans-isomerase (TCZCARI)
   9,15,9'-tricis-zeta-Carotene <=> 9,9'-dicis-zeta-Carotene  (chloroplast)

392. 9,9'-dicis-zeta-carotene:quinone oxidoreductase (DCZCAROR)
   9,9'-dicis-zeta-Carotene + 2 oxidized plastoquinone => 2 reduced plastoquinone + 7,9,7',9'-tetracis-Lycopene  (chloroplast)

393. 7,9,7',9'-tetracis-lycopene cis-trans-isomerase (TCLYCI)
   7,9,7',9'-tetracis-Lycopene <=> Lycopene  (chloroplast)

394. Pantoate:NADP+ 2-oxidoreductase, mitochondria (PNORm)
   NADP+ + (R)-Pantoate <=> 2-Dehydropantoate + H+ + NADPH  (mitochondria)

395. Propanoate:CoA ligase (AMP-forming), cytosol (PPACOAL)
   ATP + CoA + Propionate (n-C3:0) => AMP + Propanoyl-CoA + Diphosphate  (cytosol)

396. Prephenate dehydratase (PPDH)
   H+ + Prephenate => CO2 + H2O + Phenylpyruvate  (cytosol)

397. Prephenate:NAD+ oxidoreductase(decarboxylating) (PPOR)
   NAD+ + Prephenate => 3-(4-Hydroxyphenyl)pyruvate + CO2 + NADH  (chloroplast)

398. L-proline:quinone oxidoreductase (PROOR)
   L-Proline + Ubiquinone <=> 1-Pyrroline-5-carboxylate + H+ + Ubiquinol  (mitochondria)

399. (S)-1-pyrroline-5-carboxylate:NAD+ oxidoreductase (PCOR)
   1-Pyrroline-5-carboxylate + 2 H2O + NAD+ => L-Glutamate + H+ + NADH  (mitochondria)

400. Pyridoxamine-5'-phosphate phosphohydrolase (PYAMPP)
   H2O + Pyridoxamine phosphate => Phosphate + Pyridoxamine  (cytosol)

401. ribosylpyrimidine nucleosidase (RSPN)
   Guanosine + H2O => Guanine + D-Ribose  (cytosol)

402. sphinganine 1-phosphate aldolase (SGPL11)
   Sphinganine 1-phosphate => Ethanolamine phosphate + Hexadecanal  (cytosol)

403. (E)-octaprenyl-diphosphate:isopentenyl-diphosphate octaprenyltranstransferase (SPPS2)
   Geranyl diphosphate + 7 Isopentenyl diphosphate => 7 Diphosphate + Solanesyl pyrophosphate  (chloroplast)

404. sulfate adenylyltransferase (SUAT)
   ATP + H+ + Sulfate => Adenosine 5'-phosphosulfate + Diphosphate  (cytosol)

405. ATP:adenylylsulfate 3'-phosphotransferase (AASP)
   Adenosine 5'-phosphosulfate + ATP => ADP + H+ + 3'-Phosphoadenylyl sulfate  (cytosol)

406. trehalose-phosphatase (THP)
   H2O + alpha,alpha'-Trehalose 6-phosphate => Phosphate + Trehalose  (cytosol)

407. threonine---tRNA ligase, mitochondria (THRTLm)
   ATP + L-Threonine + tRNA(Thr) => AMP + H+ + Diphosphate + L-Threonyl-tRNA(Thr)  (mitochondria)

408. ATP:thiamine diphosphotransferase (TMDPT)
   ATP + Thiamine => AMP + H+ + Thiamine diphosphate  (cytosol)

409. ATP:thiamine-diphosphate phosphotransferase (THMPPPT)
   ATP + Thiamine diphosphate => ADP + Thiamine triphosphate  (cytosol)

410. Thiamin diphosphate phosphohydrolase (TMDPH)
   H2O + Thiamine diphosphate => H+ + Phosphate + Thiamine monophosphate  (cytosol)

411. Thiosulfate formation, spontaneous (TSULc)
   HSO3- + Sulfur <=> Thiosulfate  (cytosol)

412. UMP kinase (UMPKf)
   ATP + UMP => ADP + UDP  (flagellum)

413. UDP phosphohydrolase (UPH)
   H2O + UDP => H+ + Phosphate + UMP  (cytosol)

414. (S)-ureidoglycolate amidohydrolase (decarboxylating) (URDGLYCAH)
   H2O + 2 H+ + (-)-Ureidoglycolate <=> CO2 + Glyoxylate + 2 Ammonium  (cytosol)

415. Glycerate dehydrogenase (GLYCLTD)
   Glyoxylate + H+ + NADH => Glycolate + NAD+  (cytosol)

416. urate oxidase (NADH dependent) (URO2)
   NADH + O2 + Urate => 5-Hydroxyisourate + H2O + NAD+  (mitochondria)

417. ATP:D-xylulose 5-phosphotransferase (XU5PDPT)
   ATP + D-Xylulose => ADP + H+ + D-Xylulose 5-phosphate  (cytosol)

418. NADH peroxidase (NADHPO), EC 1.11.1.1
   Hydrogen peroxide + H+ + NADH => 2 H2O + NAD+  (cytosol)

419. NADH oxidase (NOX), EC 1.6.3.1, 1.6.3.3
   H+ + NADH + O2 => Hydrogen peroxide + NAD+  (cytosol)

420. adenosine deaminase (ADEDA)
   Deoxyadenosine + H2O + H+ => Deoxyinosine + Ammonium  (cytosol)

421. ATP:nicotinamide-nucleotide adenylyltransferase (ANNA)
   ATP + H+ + Nicotinate D-ribonucleotide <=> Deamino-NAD+ + Diphosphate  (cytosol)

422. ATP:riboflavin 5'-phosphotransferase (ARPT)
   ATP + Riboflavin => ADP + FMN + H+  (cytosol)

423. riboflavin-5-phosphate phosphohydrolase (acid optimum) (R5PPH)
   FMN + H2O => Phosphate + Riboflavin  (cytosol)

424. alpha-ribazole synthase (ARZS)
   N1-(5-Phospho-alpha-D-ribosyl)-5,6-dimethylbenzimidazole + H2O => Phosphate + N1-(alpha-D-ribosyl)-5,6-dimethylbenzimidazole  (cytosol)

425. ATP:dAMP phosphotransferase (ATDAM)
   ATP + dAMP => ADP + dADP  (cytosol)

426. ATP:dCMP phosphotransferase (ATDCM)
   ATP + dCMP => ADP + dCDP  (cytosol)

427. Ceramide amidohydrolase (CERAH)
   Ceramide + H2O => Hexadecanoate (n-C16:0) + Sphingosine  (cytosol)

428. Palmitoyl-CoA:sphingosine N-acyltransferase (SPHINGSAT)
   Palmitoyl-CoA (n-C16:0CoA) + Sphingosine => Ceramide + CoA + H+  (cytosol)

429. sphingosine kinase (SPHK21)
   ATP + Sphingosine => ADP + H+ + Sphingosine 1-phosphate  (cytosol)

430. ATP:deoxynucleoside 5'-phosphotransferase (DAD2PT)
   ATP + Deoxyadenosine => ADP + dAMP + H+  (cytosol)

431. 2'-Deoxyadenosine 5'-monophosphate phosphohydrolase (DAMPH)
   dAMP + H2O <=> Deoxyadenosine + Phosphate  (cytosol)

432. Deoxycytidine aminohydrolase (DCAH)
   Deoxycytidine + H2O + H+ => Deoxyuridine + Ammonium  (cytosol)

433. dCMP aminohydrolase (DCMAH)
   dCMP + H2O + H+ => dUMP + Ammonium  (cytosol)

434. 2'-Deoxycytidine 5'-monophosphate phosphohydrolase (DCMP)
   dCMP + H2O => Deoxycytidine + Phosphate  (cytosol)

435. ATP:deoxynucleoside 5'-phosphotransferase (DCYTPT)
   ATP + Deoxycytidine => ADP + dCMP + H+  (cytosol)

436. Dihydroceramide amidohydrolase (DHCERAH)
   Dihydroceramide + H2O => Hexadecanoate (n-C16:0) + Sphinganine  (cytosol)

437. Palmitoyl-CoA:sphingosine N-acyltransferase (SPHGNAT)
   Palmitoyl-CoA (n-C16:0CoA) + Sphinganine => CoA + Dihydroceramide + H+  (cytosol)

438. sphinganine oxygen oxidoreductase (NADPH, 4-hydroxylating) (DHCEROR)
   Dihydroceramide + H+ + NADPH + O2 => H2O + NADP+ + Phytoceramide  (cytosol)

439. Phytoceramide amidohydrolase (PHYCERAH)
   H2O + Phytoceramide => Hexadecanoate (n-C16:0) + Phytosphingosine  (cytosol)

440. nicotinate-nucleotide---dimethylbenzimidazole phosphoribosyltransferase (NNPRT)
   5,6-Dimethylbenzimidazole + Nicotinate D-ribonucleotide => N1-(5-Phospho-alpha-D-ribosyl)-5,6-dimethylbenzimidazole + H+ + Nicotinate  (cytosol)

441. nicotinate D-ribonucleotide phosphohydrolase (NRPH)
   H2O + Nicotinate D-ribonucleotide <=> Nicotinate D-ribonucleoside + Phosphate  (cytosol)

442. nicotinate D-ribonucleotide synthase (ATP) (NRS)
   ATP + Nicotinate D-ribonucleoside => ADP + H+ + Nicotinate D-ribonucleotide  (cytosol)